One subsystem of Lactobacillus salivarius strain ZLS006 (Tjmoutinho/Lactobacillus), a genome-scale metabolic model of Ligilactobacillus salivarius: 3 reactions and 3 genes.
The model file names no subsystems; reactions are grouped by the subsystem or pathway that their identifiers have in BiGG, VMH, KEGG or MetaCyc, so a group may be only a fragment of its pathway.

- L-Alanine <-> D-Alanine in the cytosol. alanine racemase (EC 5.1.1.1), encoded by 1624__SBML_DOTOSBML_DOT__peg_._1473 or 1624__SBML_DOTOSBML_DOT__peg_._1812.
- 2-Oxoglutarate + D-Alanine <-> Pyruvate + D-Glutamate in the cytosol. D-Alanine:2-oxoglutarate aminotransferase (EC 2.6.1.21), encoded by 1624__SBML_DOTOSBML_DOT__peg_._93.
- ATP + 2 D-Alanine -> ADP + Phosphate + H+ + Ala-Ala in the cytosol. D-AlanineD-Alanine ligase (ADP-forming) (EC 6.3.2.4), no gene assigned.

Subsystem: D-Alanine metabolism